One subsystem of AGORA2 Escherichia coli KTE18, a genome-scale metabolic model of Escherichia coli KTE18, version 2.01: 12 reactions and 17 genes.

reaction | equation | compartment | EC | gene rule | PMID
Alanine Racemase | L-alanine <-> D-alanine | cytosol | 5.1.1.1 | 1169337.3.55.peg or 1169337.3.1793.peg | -
D-alanine--D-alanine ligase (EC 6.3.2.4) | 2 D-alanine + ATP -> ADP + D-Alanyl-D-alanine + H+ + phosphate | cytosol | 6.3.2.4 | - | -
D-Amino acid dehydrogenase | D-alanine + FAD + H2O -> FADH2 + Ammonium + Pyruvate | cytosol | 1.4.99.1 | WE3_RS14290 | -
N-Acetyl-L-Aspartate Amidohydrolase | N-acetyl-L-aspartate(2-) + H2O -> Acetate + L-aspartate | cytosol | 3.5.1.15 | WE3_RS11955 | -
Argininosuccinate Synthase | L-aspartate + ATP + L-citrulline -> AMP + N(omega)-(L-Arginino)succinate + H+ + Diphosphate | cytosol | 6.3.4.5 | 1169337.3.3799_23.peg | -
Argininosuccinate Lyase | N(omega)-(L-Arginino)succinate <-> L-arginine + Fumarate | cytosol | 4.3.2.1 | 1169337.3.1691_25.peg or 1169337.3.4656_26.peg | -
Asparagine Synthase (Glutamine-Hydrolysing) | L-aspartate + ATP + L-glutamine + H2O -> AMP + L-asparagine + L-glutamate + H+ + Diphosphate | cytosol | 6.3.5.4 | 1169337.3.1205_11.peg | -
L Aspartate ammonia ligase ADP forming | L-aspartate + ATP + Ammonium <-> ADP + L-asparagine + H+ + phosphate | cytosol | - | WE3_RS05605 | -
L-Asparagine Amidohydrolase / Cyanoamino Acid Metabolism / Nitrogen Metabolism Ec:3.5.1.1 Ec:3.5.1.38 | L-asparagine + H2O -> L-aspartate + Ammonium | cytosol | 3.5.1.38 | 1169337.3.2285_16.peg or 1169337.3.3545_15.peg | -
asparagine synthetase | L-aspartate + ATP + Ammonium -> AMP + L-asparagine + H+ + Diphosphate | cytosol | 6.3.1.1 | 1169337.3.4422.peg | -
L-aspartase | L-aspartate -> Fumarate + Ammonium | cytosol | 4.3.1.1 | WP_000069437.1 or WE3_RS21920 | -
Aspartate Transaminase | 2-Oxoglutarate + L-aspartate <-> L-glutamate + Oxaloacetate | cytosol | 2.6.1.1 | 1169337.3.1499.peg or 1169337.3.2000.peg or 1169337.3.383.peg | -

Subsystem: Alanine and aspartate metabolism